iE2348C_1286 (pascalaldo/bigg_models_data): tRNA charging
Organism: an organism or community that the file does not name
22 reactions and 23 genes.
The model file names no subsystems; reactions are grouped by the subsystem or pathway that their identifiers have in BiGG, VMH, KEGG or MetaCyc, so a group may be only a fragment of its pathway.

reaction | equation | compartment | EC | gene rule | PMID
Alanyl-tRNA synthetase | L-Alanine + ATP + tRNA(Ala) → L-Alanyl-tRNA(Ala) + AMP + Diphosphate | cytosol | 6.1.1.7 | E2348C_2960 | -
Arginyl-tRNA synthetase | L-Arginine + ATP + tRNA(Arg) → AMP + L-Arginyl-tRNA(Arg) + Diphosphate | cytosol | 6.1.1.19 | E2348C_2001 | -
Asparaginyl-tRNA synthetase | L-Asparagine + ATP + tRNA(Asn) → AMP + L-Asparaginyl-tRNA(Asn) + Diphosphate | cytosol | 6.1.1.22 | E2348C_0923 | -
Aspartyl-tRNA synthetase | L-Aspartate + ATP + tRNA(Asp) → AMP + L-Aspartyl-tRNA(Asp) + Diphosphate | cytosol | 6.1.1.12, 6.1.1.23 | E2348C_1991 | -
Cysteinyl-tRNA synthetase | ATP + L-Cysteine + tRNA(Cys) → AMP + L-Cysteinyl-tRNA(Cys) + Diphosphate | cytosol | 6.1.1.15, 6.1.1.16 | E2348C_0459 | -
Glutaminyl-tRNA synthetase | ATP + L-Glutamine + tRNA(Gln) → AMP + L-Glutaminyl-tRNA(Gln) + Diphosphate | cytosol | 6.1.1.18 | E2348C_0571 | -
Glycyl-tRNA synthetase | ATP + Glycine + tRNA(Gly) → AMP + Glycyl-tRNA(Gly) + Diphosphate | cytosol | 6.1.1.14 | E2348C_3810 and E2348C_3811 | -
Histidyl-tRNA synthetase | ATP + L-Histidine + tRNA(His) → AMP + L-Histidyl-tRNA(His) + Diphosphate | cytosol | 6.1.1.21 | E2348C_2797 | -
Isoleucyl-tRNA synthetase | ATP + L-Isoleucine + tRNA(Ile) → AMP + L-Isoleucyl-tRNA(Ile) + Diphosphate | cytosol | 6.1.1.5 | E2348C_0026 | -
Leucyl-tRNA synthetase | ATP + L-Leucine + tRNA(Leu) → AMP + L-Leucyl-tRNA(Leu) + Diphosphate | cytosol | 6.1.1.4 | E2348C_0542 | -
Lysyl-tRNA synthetase | ATP + L-Lysine + tRNA(Lys) → AMP + L-Lysine-tRNA (Lys) + Diphosphate | cytosol | 6.1.1.6 | E2348C_3143 | -
Methionyl-tRNA synthetase | ATP + L-Methionine + tRNA(Met) → AMP + L-Methionyl-tRNA (Met) + Diphosphate | cytosol | 6.1.1.10 | E2348C_2260 | -
Methionyl-tRNA formyltransferase | 10-Formyltetrahydrofolate + L-Methionyl-tRNA (Met) → N-Formylmethionyl-tRNA + H+ + 5,6,7,8-Tetrahydrofolate | cytosol | 2.1.2.9 | E2348C_3550 | -
Phenylalanyl-tRNA synthetase | ATP + L-Phenylalanine + tRNA(Phe) → AMP + L-Phenylalanyl-tRNA(Phe) + Diphosphate | cytosol | 6.1.1.20 | E2348C_1842 and E2348C_1843 | -
Prolyl-tRNA synthetase | ATP + L-Proline + tRNA(Pro) → AMP + Diphosphate + L-Prolyl-tRNA(Pro) | cytosol | 6.1.1.15 | E2348C_0200 | -
Seryl-tRNA synthetase | ATP + L-Serine + tRNA(Ser) → AMP + Diphosphate + L-Seryl-tRNA(Ser) | cytosol | 6.1.1.11 | E2348C_0889 | -
Seryl-tRNA synthetase (selenocystein) | ATP + L-Serine + tRNA(SeCys) → AMP + Diphosphate + L-Seryl-tRNA(Sec) | cytosol | 6.1.1.11 | E2348C_0889 | -
selenocysteine synthase | Selenophosphate + L-Seryl-tRNA(Sec) → H+ + Phosphate + L-Selenocysteinyl-tRNA(Sec) | cytosol | 2.9.1.1 | E2348C_3841 | -
Threonyl-tRNA synthetase | ATP + L-Threonine + tRNA(Thr) → AMP + Diphosphate + L-Threonyl-tRNA(Thr) | cytosol | 6.1.1.3 | E2348C_1848 | -
Tryptophanyl-tRNA synthetase | ATP + tRNA(Trp) + L-Tryptophan → AMP + Diphosphate + L-Tryptophanyl-tRNA(Trp) | cytosol | 6.1.1.2 | E2348C_3628 | -
tyrosyl-tRNA synthetase | ATP + tRNA(Tyr) + L-Tyrosine → AMP + Diphosphate + L-Tyrosyl-tRNA(Tyr) | cytosol | 6.1.1.1 | E2348C_1724 | -
Valyl-tRNA synthetase | ATP + tRNA(Val) + L-Valine → AMP + Diphosphate + L-Valyl-tRNA(Val) | cytosol | 6.1.1.9 | E2348C_4582 | -